Nucleotide Metabolism in Chlorobium phaeobacteroides DSM 266
Subsystem of EMBL GEMs Chlorobium phaeobacteroides DSM 266, a genome-scale metabolic model of Chlorobium phaeobacteroides DSM 266. It holds 3 reactions and 4 genes.
The model file names no subsystems; reactions are grouped by the subsystem or pathway that their identifiers have in BiGG, VMH, KEGG or MetaCyc, so a group may be only a fragment of its pathway.

- CMP + H+ + H2O => Ammonium + UMP in the cytosol. CMP deaminase (EC 3.5.4.12), encoded by WP_011744818.1 or WP_011746263.1.
- ATP + Ammonium + UTP => ADP + CTP + 2 H+ + Phosphate in the cytosol. CTP synthase  NH3 (EC 6.3.4.2), encoded by WP_015961172.1.
- H+ + H2O + 5-Methylcytosine <=> Ammonium + Thymine in the cytosol. 5-Methylcytosine aminohydrolase (EC 3.5.4.1), encoded by WP_011744512.1.